Amino sugar and nucleotide sugar metabolism in Clostridium ljungdahlii DSM 13528
Subsystem of Clostridium ljungdahlii DSM 13528 (ThierryMondeel/BST_2017_Gear-shifting), a genome-scale metabolic model of Clostridium ljungdahlii DSM 13528. It holds 6 reactions and 6 genes.

1. Glucosamine-1-phosphate N-acetyltransferase (G1PACT), EC 2.3.1.157, 2.3.1.4
   Acetyl-CoA + D-Glucosamine 1-phosphate → N-Acetyl-D-glucosamine 1-phosphate + CoA + H+  (cytosol)
   Genes: glmU

2. UDP-N-acetylglucosamine diphosphorylase (UAGDP), EC 2.7.7.23
   N-Acetyl-D-glucosamine 1-phosphate + H+ + UTP → Diphosphate + UDP-N-acetyl-D-glucosamine  (cytosol)
   Genes: glmU

3. UDP-N-acetylglucosamine 2-epimerase (UAG2E), EC 5.1.3.14
   UDP-N-acetyl-D-glucosamine ⇌ UDP-N-acetyl-D-mannosamine  (cytosol)
   Genes: CLJU_RS01150 or CLJU_RS16795

4. UDP-N-acetyl-D-glucosamine 2-epimerase (Hydrolysis) (UAG2EMA), EC 3.2.1.183, 5.1.3.14, 5.1.3.7
   H2O + UDP-N-acetyl-D-glucosamine ⇌ N-Acetyl-D-mannosamine + H+ + UDP  (cytosol)
   Genes: CLJU_RS01150 or CLJU_RS16795

5. UTP-glucose-1-phosphate uridylyltransferase (irreversible) (GALUi), EC 2.7.7.64, 2.7.7.9
   D-Glucose 1-phosphate + H+ + UTP ⇌ Diphosphate + UDPglucose  (cytosol)
   Genes: CLJU_RS16855 or CLJU_RS02205

6. UDPglucose 6-dehydrogenase (UDPGD), EC 1.1.1.22
   H2O + 2 NAD+ + UDPglucose → 3 H+ + 2 NADH + UDP-D-glucuronate  (cytosol)
   Genes: CLJU_RS16810

Genes: glmU, CLJU_RS16855, CLJU_RS02205, CLJU_RS01150, CLJU_RS16795, CLJU_RS16810